Pentose phosphate pathway in Saccharomyces cerevisiae S288C
Subsystem of The Consensus Genome-Scale Metabolic Model of Yeast (hongzhonglu/digital_cell_course), a genome-scale metabolic model of Saccharomyces cerevisiae S288C. It holds 15 reactions and 20 genes.

1. deoxyribokinase (r_0332), EC 2.7.1.15
   2-deoxy-D-ribose + ATP -> 2-deoxy-D-ribose 5-phosphate + ADP + H+  (cytoplasm)
   Genes: RBK1

2. phosphoglucomutase (r_0888), EC 5.4.2.2
   D-glucose 6-phosphate <-> D-glucose 1-phosphate  (cytoplasm)
   Genes: PGM2 or PGM1
   Evidence: PMID 18042468, 8119301

3. phosphopentomutase (r_0907), EC 5.4.2.2, 5.4.2.7
   alpha-D-ribose 1-phosphate(2-) <-> ribose-5-phosphate  (cytoplasm)
   Genes: PGM1 or PGM2 or PRM15

4. phosphoribosylpyrophosphate synthetase (r_0916), EC 2.7.6.1
   ATP + ribose-5-phosphate -> AMP + H+ + PRPP  (cytoplasm)
   Genes: (PRS1 and PRS2) or (PRS1 and PRS3) or (PRS1 and PRS4) or (PRS2 and PRS5) or (PRS4 and PRS5)
   Evidence: PMID 10212224

5. ribose-5-phosphate isomerase (r_0982), EC 5.3.1.6
   D-ribulose 5-phosphate <-> ribose-5-phosphate  (cytoplasm)
   Genes: RKI1
   Evidence: PMID 9763699

6. transketolase 1 (r_1049), EC 2.2.1.1
   D-xylulose 5-phosphate + ribose-5-phosphate <-> glyceraldehyde 3-phosphate + sedoheptulose 7-phosphate  (cytoplasm)
   Genes: TKL2 or TKL1
   Evidence: PMID 8268320

7. transaldolase (r_1048), EC 2.2.1.2
   glyceraldehyde 3-phosphate + sedoheptulose 7-phosphate <-> D-erythrose 4-phosphate + D-fructose 6-phosphate  (cytoplasm)
   Genes: NQM1 or TAL1
   Evidence: PMID 8300619

8. transketolase 2 (r_1050), EC 2.2.1.1
   D-erythrose 4-phosphate + D-xylulose 5-phosphate <-> D-fructose 6-phosphate + glyceraldehyde 3-phosphate  (cytoplasm)
   Genes: TKL2 or TKL1

9. ribokinase (r_0969), EC 2.7.1.15
   ATP + D-ribose -> ADP + H+ + ribose-5-phosphate  (cytoplasm)
   Genes: RBK1
   Evidence: PMID 1964349
   Note: KEGG ID curated (PR #220)

10. D-Gluconate:NADP+ 5-oxidoreductase (r_4384), EC 1.1.1.-, 1.1.1.69
   H+ + NADPH + 5-dehydro-D-gluconate -> NADP(+) + D-gluconate  (cytoplasm)
   Note: added after the Biolog update (PR #149); rhea:23936;5-dehydro-D-gluconate_C Source

11. glucose 6-phosphate dehydrogenase (r_0466), EC 1.1.1.49
   D-glucose 6-phosphate + NADP(+) -> 6-O-phosphono-D-glucono-1,5-lactone + H+ + NADPH  (cytoplasm)
   Genes: ZWF1
   Evidence: PMID 2269430

12. 6-phosphogluconolactonase (r_0091), EC 3.1.1.31
   6-O-phosphono-D-glucono-1,5-lactone + H2O -> 6-phospho-D-gluconate + H+  (cytoplasm)
   Genes: SOL4 or SOL3
   Evidence: PMID 14454532

13. phosphogluconate dehydrogenase (r_0889), EC 1.1.1.44
   6-phospho-D-gluconate + NADP(+) -> CO2 + D-ribulose 5-phosphate + NADPH  (cytoplasm)
   Genes: GND2 or GND1
   Evidence: PMID 24626

14. ribulose 5-phosphate 3-epimerase (r_0984), EC 5.1.3.1
   D-ribulose 5-phosphate <-> D-xylulose 5-phosphate  (cytoplasm)
   Genes: RPE1
   Evidence: PMID 9032985

15. 6-phosphogluconate phosphatase (r_4567), EC 3.1.3.-, 3.1.3.2, 3.1.3.29
   6-phospho-D-gluconate + H2O -> phosphate + D-gluconate  (cytoplasm)
   Note: metabolites observed in metabolomics data (PR #156) | model.S(610,3928) curated (PR #222)

Genes: SOL4, SOL3, RBK1, ZWF1, PGM2, PGM1, GND2, GND1, PRM15, PRS1, PRS2, PRS3, PRS4, PRS5, RKI1, RPE1, NQM1, TAL1, TKL2, TKL1